161.90 (emmamglass/PATHGENN): Sulfur metabolism
Organism: Treponema pallidum subsp. pallidum
3 reactions and 2 genes.
The model file names no subsystems; reactions are grouped by the subsystem or pathway that their identifiers have in BiGG, VMH, KEGG or MetaCyc, so a group may be only a fragment of its pathway.
Identifiers like tpa:TP_0436 are KEGG genes, often of other species, which seem to stand in for this genome's matching genes.

1. 3'-Phospho-5'-Adenylyl Sulfate 3'-Phosphohydrolase (rxn33222_c), EC 3.1.3.7
   3-phosphoadenylylsulfate + H2O => APS + Phosphate  (cytosol)
   Genes: tpa:TP_0436 or tye:THEYE_A1886

2. Amp,Sulfite:Acceptor Oxidoreductase (Adenosine-5'-Phosphosulfate-Forming) (rxn11934_c), EC 1.8.99.2
   FAD + AMP + H+ + Sulfite => APS + FADH2  (cytosol)

3. Sulfite Reductase (Ferredoxin) (rxn32796_c), EC 1.8.7.1
   6 H+ + Sulfite + 6 Reducedferredoxin => 3 H2O + H2S + 6 Oxidizedferredoxin  (cytosol)

Genes: tpa:TP_0436, tye:THEYE_A1886